AGORA2 Streptococcus pneumoniae GA40410: Alanine and aspartate metabolism
Organism: Streptococcus pneumoniae GA40410
7 reactions and 8 genes.

1. L-alanine dehydrogenase, EC 1.4.1.1
   L-alanine + H2O + NAD+ -> H+ + NADH + Ammonium + Pyruvate  (cytosol)
   Genes: 760805.3.918.peg or 760805.3.919.peg or 760805.3.920.peg

2. Alanine Racemase, EC 5.1.1.1
   L-alanine <-> D-alanine  (cytosol)
   Genes: 760805.3.1624.peg

3. D-alanine--D-alanine ligase (EC 6.3.2.4)
   2 D-alanine + ATP -> ADP + D-Alanyl-D-alanine + H+ + phosphate  (cytosol)

4. Argininosuccinate Lyase, EC 4.3.2.1
   N(omega)-(L-Arginino)succinate <-> L-arginine + Fumarate  (cytosol)
   Genes: 760805.3.76_25.peg

5. asparagine synthetase, EC 6.3.1.1
   L-aspartate + ATP + Ammonium -> AMP + L-asparagine + H+ + Diphosphate  (cytosol)
   Genes: 760805.3.1903.peg

6. L-Asparagine Amidohydrolase / Cyanoamino Acid Metabolism / Nitrogen Metabolism Ec:3.5.1.1 Ec:3.5.1.38
   L-asparagine + H2O -> L-aspartate + Ammonium  (cytosol)
   Genes: 760805.3.1930_15.peg

7. Aspartate Transaminase, EC 2.6.1.1
   2-Oxoglutarate + L-aspartate <-> L-glutamate + Oxaloacetate  (cytosol)
   Genes: 760805.3.1479.peg

Genes: 760805.3.918.peg, 760805.3.919.peg, 760805.3.920.peg, 760805.3.1624.peg, 760805.3.76_25.peg, 760805.3.1903.peg, 760805.3.1479.peg, 760805.3.1930_15.peg